ecModel (SysBioChalmers/EnzymeConstrained_humanModels): Reactions with no subsystem (part 5 of 10)
Organism: Homo sapiens
3253 reactions and 2690 genes.

1157. prot_P35813_exchange
   => prot_P35813  (extracellular)
   Genes: PPM1A

1158. prot_P35913_exchange
   => prot_P35913  (extracellular)
   Genes: PDE6B

1159. prot_P35914_exchange
   => prot_P35914  (extracellular)
   Genes: HMGCL

1160. prot_P35916_exchange
   => prot_P35916  (extracellular)
   Genes: FLT4

1161. prot_P35968_exchange
   => prot_P35968  (extracellular)
   Genes: KDR

1162. prot_P36222_exchange
   => prot_P36222  (extracellular)
   Genes: CHI3L1

1163. prot_P36268_exchange
   => prot_P36268  (extracellular)
   Genes: ENSG00000133475

1164. (No5) (HMR_4176No5)
   2.41546e-07 prot_P36268 + pmet_HMR_4176 => cys-gly + glutamate  (extracellular)
   Genes: ENSG00000133475

1165. (No5) (HMR_9571No5)
   2.41546e-07 prot_P36268 + pmet_HMR_9571 => glutamate + L-3-cyanoalanine  (extracellular)
   Genes: ENSG00000133475

1166. (No5) (HMR_9572No5)
   2.41546e-07 prot_P36268 + pmet_HMR_9572 => CO2 + gamma-glutamyl-3-aminopropiononitrile + H2O  (extracellular)
   Genes: ENSG00000133475

1167. prot_P36269_exchange
   => prot_P36269  (extracellular)
   Genes: GGT5

1168. (No1) (HMR_4176No1)
   2.41546e-07 prot_P36269 + pmet_HMR_4176 => cys-gly + glutamate  (extracellular)
   Genes: GGT5

1169. (No1) (HMR_1084No1)
   2.41546e-07 prot_P36269 + pmet_HMR_1084 => 5-L-gamma-glutamyl + LTD4  (extracellular)
   Genes: GGT5

1170. (No1) (HMR_9571No1)
   2.41546e-07 prot_P36269 + pmet_HMR_9571 => glutamate + L-3-cyanoalanine  (extracellular)
   Genes: GGT5

1171. (No1) (HMR_9572No1)
   2.41546e-07 prot_P36269 + pmet_HMR_9572 => CO2 + gamma-glutamyl-3-aminopropiononitrile + H2O  (extracellular)
   Genes: GGT5

1172. prot_P36507_exchange
   => prot_P36507  (extracellular)
   Genes: MAP2K2

1173. prot_P36542_exchange
   => prot_P36542  (extracellular)
   Genes: ATP5F1C

1174. prot_P36543_exchange
   => prot_P36543  (extracellular)
   Genes: ATP6V1E1

1175. prot_P36551_exchange
   => prot_P36551  (extracellular)
   Genes: CPOX

1176. prot_P36871_exchange
   => prot_P36871  (extracellular)
   Genes: PGM1

1177. prot_P36873_exchange
   => prot_P36873  (extracellular)
   Genes: PPP1CC

1178. (No6) (HMR_0032No6)
   1.63399e-06 prot_P36873 [extracellular] + pmet_HMR_0032 [cytosol] => 0.19 1,2-diacylglycerol-LD-TAG pool [cytosol] + 0.0014 1-acyl-PE pool [cytosol] + 0.0024 1-radyl-2-acyl-sn-glycero-3-phosphocholine [cytosol] + 0.0006 2-lysolecithin pool [cytosol] + 0.005 cholesterol [cytosol] + 0.34 cholesterol-ester pool [cytosol] + 0.005 fatty acid-LD-TG1 pool [cytosol] + 0.0008 O-1-alk-1-enyl-2-acyl-sn-glycero-3-phosphoethanolamine [cytosol] + 0.0092 PC-LD pool [cytosol] + 0.0034 PE-LD pool [cytosol] + 0.0016 PI pool [cytosol] + 0.0002 PS-LD pool [cytosol] + 0.0004 SM pool [cytosol] + 0.44 TAG-LD pool [cytosol]
   Genes: PPP1CC

1179. prot_P36888_exchange
   => prot_P36888  (extracellular)
   Genes: FLT3

1180. prot_P36894_exchange
   => prot_P36894  (extracellular)
   Genes: BMPR1A

1181. prot_P36896_exchange
   => prot_P36896  (extracellular)
   Genes: ACVR1B

1182. prot_P36897_exchange
   => prot_P36897  (extracellular)
   Genes: TGFBR1

1183. prot_P36954_exchange
   => prot_P36954  (extracellular)
   Genes: POLR2I

1184. prot_P36956_exchange
   => prot_P36956  (extracellular)
   Genes: SREBF1

1185. prot_P36957_exchange
   => prot_P36957  (extracellular)
   Genes: DLST

1186. prot_P36959_exchange
   => prot_P36959  (extracellular)
   Genes: GMPR

1187. prot_P36969_exchange
   => prot_P36969  (extracellular)
   Genes: GPX4

1188. (No7) (HMR_4120No7)
   3.0525e-06 prot_P36969 + pmet_HMR_4120 => GSSG + 2 H2O  (extracellular)
   Genes: GPX4

1189. (No4) (HMR_1045No4)
   3.0525e-06 prot_P36969 + pmet_HMR_1045 => hepoxilin A3  (extracellular)
   Genes: GPX4

1190. (reversible) (No4) (HMR_1045_REVNo4)
   3.0525e-06 prot_P36969 + pmet_HMR_1045_REV => 12(S)-HPETE  (extracellular)
   Genes: GPX4

1191. prot_P37023_exchange
   => prot_P37023  (extracellular)
   Genes: ACVRL1

1192. prot_P37058_exchange
   => prot_P37058  (extracellular)
   Genes: HSD17B3

1193. prot_P37059_exchange
   => prot_P37059  (extracellular)
   Genes: HSD17B2

1194. prot_P37173_exchange
   => prot_P37173  (extracellular)
   Genes: TGFBR2

1195. prot_P37198_exchange
   => prot_P37198  (extracellular)
   Genes: NUP62

1196. prot_P37268_exchange
   => prot_P37268  (extracellular)
   Genes: FDFT1

1197. prot_P37287_exchange
   => prot_P37287  (extracellular)
   Genes: PIGA

1198. prot_P37837_exchange
   => prot_P37837  (extracellular)
   Genes: TALDO1

1199. prot_P38117_exchange
   => prot_P38117  (extracellular)
   Genes: ETFB

1200. prot_P38571_exchange
   => prot_P38571  (extracellular)
   Genes: LIPA

1201. prot_P38606_exchange
   => prot_P38606  (extracellular)
   Genes: ATP6V1A

1202. prot_P38919_exchange
   => prot_P38919  (extracellular)
   Genes: EIF4A3

1203. prot_P39656_exchange
   => prot_P39656  (extracellular)
   Genes: DDOST

1204. prot_P39877_exchange
   => prot_P39877  (extracellular)
   Genes: PLA2G5

1205. Phospholipase A2 (No4) (PLA2_2eNo4)
   1.32749e-08 prot_P39877 + pmet_PLA2_2e => H+ + 2-lysolecithin pool + R Total 2 Position  (extracellular)
   Genes: PLA2G5

1206. prot_P40126_exchange
   => prot_P40126  (extracellular)
   Genes: DCT

1207. prot_P40145_exchange
   => prot_P40145  (extracellular)
   Genes: ADCY8

1208. prot_P40261_exchange
   => prot_P40261  (extracellular)
   Genes: NNMT

1209. prot_P40394_exchange
   => prot_P40394  (extracellular)
   Genes: ADH7

1210. prot_P40925_exchange
   => prot_P40925  (extracellular)
   Genes: MDH1

1211. prot_P40926_exchange
   => prot_P40926  (extracellular)
   Genes: MDH2

1212. prot_P40937_exchange
   => prot_P40937  (extracellular)
   Genes: RFC5

1213. prot_P40939_exchange
   => prot_P40939  (extracellular)
   Genes: HADHA

1214. (No3) (HMR_1066No3)
   2.38368e-06 prot_P40939 [extracellular] + pmet_HMR_1066 [cytosol] => 7,8-epoxy-(4Z,10Z)-hexadecadienoic acid [cytosol] + acetyl-CoA [cytosol] + AMP [cytosol] + H+ [cytosol] + H2O2 [cytosol] + NADH [cytosol] + PPi [cytosol]
   Genes: HADHA

1215. (No3) (HMR_1069No3)
   2.38368e-06 prot_P40939 [extracellular] + pmet_HMR_1069 [cytosol] => 10,11-epoxy-(4Z,7Z)-hexadecadienoic acid [cytosol] + acetyl-CoA [cytosol] + AMP [cytosol] + H+ [cytosol] + H2O2 [cytosol] + NADH [cytosol] + PPi [cytosol]
   Genes: HADHA

1216. prot_P41222_exchange
   => prot_P41222  (extracellular)
   Genes: PTGDS

1217. prot_P41227_exchange
   => prot_P41227  (extracellular)
   Genes: NAA10

1218. prot_P41236_exchange
   => prot_P41236  (extracellular)
   Genes: PPP1R2

1219. prot_P41240_exchange
   => prot_P41240  (extracellular)
   Genes: CSK

1220. prot_P41247_exchange
   => prot_P41247  (extracellular)
   Genes: PNPLA4

1221. (No1) (HMR_0003No1)
   pmet_HMR_0003 + 3.10945e-08 prot_P41247 => 1-acylglycerol-chylomicron pool + fatty acid-chylomicron pool  (extracellular)
   Genes: PNPLA4

1222. prot_P41250_exchange
   => prot_P41250  (extracellular)
   Genes: GARS1

1223. prot_P41252_exchange
   => prot_P41252  (extracellular)
   Genes: IARS1

1224. prot_P41279_exchange
   => prot_P41279  (extracellular)
   Genes: MAP3K8

1225. prot_P41743_exchange
   => prot_P41743  (extracellular)
   Genes: PRKCI

1226. prot_P42126_exchange
   => prot_P42126  (extracellular)
   Genes: ECI1

1227. prot_P42285_exchange
   => prot_P42285  (extracellular)
   Genes: MTREX

1228. prot_P42330_exchange
   => prot_P42330  (extracellular)
   Genes: AKR1C3

1229. prot_P42336_exchange
   => prot_P42336  (extracellular)
   Genes: PIK3CA

1230. prot_P42338_exchange
   => prot_P42338  (extracellular)
   Genes: PIK3CB

1231. prot_P42356_exchange
   => prot_P42356  (extracellular)
   Genes: PI4KA

1232. prot_P42357_exchange
   => prot_P42357  (extracellular)
   Genes: HAL

1233. prot_P42679_exchange
   => prot_P42679  (extracellular)
   Genes: MATK

1234. prot_P42680_exchange
   => prot_P42680  (extracellular)
   Genes: TEC

1235. prot_P42681_exchange
   => prot_P42681  (extracellular)
   Genes: TXK

1236. prot_P42684_exchange
   => prot_P42684  (extracellular)
   Genes: ABL2

1237. prot_P42685_exchange
   => prot_P42685  (extracellular)
   Genes: FRK

1238. prot_P42765_exchange
   => prot_P42765  (extracellular)
   Genes: ACAA2

1239. (No20) (HMR_1066No20)
   1.87688e-05 prot_P42765 [extracellular] + pmet_HMR_1066 [cytosol] => 7,8-epoxy-(4Z,10Z)-hexadecadienoic acid [cytosol] + acetyl-CoA [cytosol] + AMP [cytosol] + H+ [cytosol] + H2O2 [cytosol] + NADH [cytosol] + PPi [cytosol]
   Genes: ACAA2

1240. (No20) (HMR_1069No20)
   1.87688e-05 prot_P42765 [extracellular] + pmet_HMR_1069 [cytosol] => 10,11-epoxy-(4Z,7Z)-hexadecadienoic acid [cytosol] + acetyl-CoA [cytosol] + AMP [cytosol] + H+ [cytosol] + H2O2 [cytosol] + NADH [cytosol] + PPi [cytosol]
   Genes: ACAA2

1241. prot_P42898_exchange
   => prot_P42898  (extracellular)
   Genes: MTHFR

1242. prot_P43034_exchange
   => prot_P43034  (extracellular)
   Genes: PAFAH1B1

1243. prot_P43155_exchange
   => prot_P43155  (extracellular)
   Genes: CRAT

1244. prot_P43166_exchange
   => prot_P43166  (extracellular)
   Genes: CA7

1245. (No9) (HMR_5407No9)
   pmet_HMR_5407 + 6.61376e-11 prot_P43166 => carbonate  (extracellular)
   Genes: CA7

1246. (reversible) (No9) (HMR_5407_REVNo9)
   6.61376e-11 prot_P43166 + pmet_HMR_5407_REV => CO2 + H2O  (extracellular)
   Genes: CA7

1247. prot_P43234_exchange
   => prot_P43234  (extracellular)
   Genes: CTSO

1248. (No18) (HMR_5261No18)
   pmet_HMR_5261 [lysosome] + 7.63126e-07 prot_P43234 [extracellular] => 211 ADP [lysosome] + 34 alanine [lysosome] + 16 arginine [lysosome] + 19 asparagine [lysosome] + 25 aspartate [lysosome] + 3 cysteine [lysosome] + 29 glutamate [lysosome] + 17 glutamine [lysosome] + 16 glycine [lysosome] + 9 histidine [lysosome] + 20 isoleucine [lysosome] + 59 leucine [lysosome] + 26 lysine [lysosome] + 14 methionine [lysosome] + 25 phenylalanine [lysosome] + 211 Pi [lysosome] + 16 proline [lysosome] + 30 serine [lysosome] + 29 threonine [lysosome] + 3 tryptophan [lysosome] + 9 tyrosine [lysosome] + 24 valine [lysosome]
   Genes: CTSO

1249. (No18) (HMR_5263No18)
   7.63126e-07 prot_P43234 [extracellular] + pmet_HMR_5263 [lysosome] => 209 ADP [lysosome] + 26 alanine [lysosome] + 7 arginine [lysosome] + 19 asparagine [lysosome] + 24 aspartate [lysosome] + 3 cysteine [lysosome] + 32 glutamate [lysosome] + 18 glutamine [lysosome] + 24 glycine [lysosome] + 13 histidine [lysosome] + 20 isoleucine [lysosome] + 51 leucine [lysosome] + 34 lysine [lysosome] + 10 methionine [lysosome] + 27 phenylalanine [lysosome] + 209 Pi [lysosome] + 19 proline [lysosome] + 25 serine [lysosome] + 30 threonine [lysosome] + 3 tryptophan [lysosome] + 6 tyrosine [lysosome] + 27 valine [lysosome]
   Genes: CTSO

1250. (No18) (HMR_5274No18)
   7.63126e-07 prot_P43234 [extracellular] + pmet_HMR_5274 [lysosome] => 203 ADP [lysosome] + 30 alanine [lysosome] + 9 arginine [lysosome] + 21 asparagine [lysosome] + 25 aspartate [lysosome] + 12 cysteine [lysosome] + 25 glutamate [lysosome] + 17 glutamine [lysosome] + 31 glycine [lysosome] + 13 histidine [lysosome] + 18 isoleucine [lysosome] + 31 leucine [lysosome] + 35 lysine [lysosome] + 5 methionine [lysosome] + 8 phenylalanine [lysosome] + 203 Pi [lysosome] + 21 proline [lysosome] + 18 serine [lysosome] + 22 threonine [lysosome] + 8 tryptophan [lysosome] + 21 tyrosine [lysosome] + 36 valine [lysosome]
   Genes: CTSO

1251. (No18) (HMR_5282No18)
   7.63126e-07 prot_P43234 [extracellular] + pmet_HMR_5282 [lysosome] => 158 ADP [lysosome] + 39 alanine [lysosome] + 34 arginine [lysosome] + asparagine [lysosome] + 11 aspartate [lysosome] + 2 cysteine [lysosome] + 40 glutamate [lysosome] + 32 glutamine [lysosome] + 18 glycine [lysosome] + 2 histidine [lysosome] + 2 isoleucine [lysosome] + 41 leucine [lysosome] + 13 lysine [lysosome] + 8 methionine [lysosome] + 4 phenylalanine [lysosome] + 158 Pi [lysosome] + 8 proline [lysosome] + 14 serine [lysosome] + 12 threonine [lysosome] + 8 tryptophan [lysosome] + 4 tyrosine [lysosome] + 24 valine [lysosome]
   Genes: CTSO

1252. (No18) (HMR_5284No18)
   7.63126e-07 prot_P43234 [extracellular] + pmet_HMR_5284 [lysosome] => 133 ADP [lysosome] + 23 alanine [lysosome] + 17 arginine [lysosome] + 5 asparagine [lysosome] + 16 aspartate [lysosome] + 30 glutamate [lysosome] + 19 glutamine [lysosome] + 11 glycine [lysosome] + 6 histidine [lysosome] + 41 leucine [lysosome] + 22 lysine [lysosome] + 4 methionine [lysosome] + 8 phenylalanine [lysosome] + 133 Pi [lysosome] + 10 proline [lysosome] + 16 serine [lysosome] + 12 threonine [lysosome] + 5 tryptophan [lysosome] + 7 tyrosine [lysosome] + 15 valine [lysosome]
   Genes: CTSO

1253. prot_P43235_exchange
   => prot_P43235  (extracellular)
   Genes: CTSK

1254. (No11) (HMR_5261No11)
   pmet_HMR_5261 [lysosome] + 3.0525e-06 prot_P43235 [extracellular] => 211 ADP [lysosome] + 34 alanine [lysosome] + 16 arginine [lysosome] + 19 asparagine [lysosome] + 25 aspartate [lysosome] + 3 cysteine [lysosome] + 29 glutamate [lysosome] + 17 glutamine [lysosome] + 16 glycine [lysosome] + 9 histidine [lysosome] + 20 isoleucine [lysosome] + 59 leucine [lysosome] + 26 lysine [lysosome] + 14 methionine [lysosome] + 25 phenylalanine [lysosome] + 211 Pi [lysosome] + 16 proline [lysosome] + 30 serine [lysosome] + 29 threonine [lysosome] + 3 tryptophan [lysosome] + 9 tyrosine [lysosome] + 24 valine [lysosome]
   Genes: CTSK

1255. (No11) (HMR_5263No11)
   3.0525e-06 prot_P43235 [extracellular] + pmet_HMR_5263 [lysosome] => 209 ADP [lysosome] + 26 alanine [lysosome] + 7 arginine [lysosome] + 19 asparagine [lysosome] + 24 aspartate [lysosome] + 3 cysteine [lysosome] + 32 glutamate [lysosome] + 18 glutamine [lysosome] + 24 glycine [lysosome] + 13 histidine [lysosome] + 20 isoleucine [lysosome] + 51 leucine [lysosome] + 34 lysine [lysosome] + 10 methionine [lysosome] + 27 phenylalanine [lysosome] + 209 Pi [lysosome] + 19 proline [lysosome] + 25 serine [lysosome] + 30 threonine [lysosome] + 3 tryptophan [lysosome] + 6 tyrosine [lysosome] + 27 valine [lysosome]
   Genes: CTSK

1256. (No11) (HMR_5274No11)
   3.0525e-06 prot_P43235 [extracellular] + pmet_HMR_5274 [lysosome] => 203 ADP [lysosome] + 30 alanine [lysosome] + 9 arginine [lysosome] + 21 asparagine [lysosome] + 25 aspartate [lysosome] + 12 cysteine [lysosome] + 25 glutamate [lysosome] + 17 glutamine [lysosome] + 31 glycine [lysosome] + 13 histidine [lysosome] + 18 isoleucine [lysosome] + 31 leucine [lysosome] + 35 lysine [lysosome] + 5 methionine [lysosome] + 8 phenylalanine [lysosome] + 203 Pi [lysosome] + 21 proline [lysosome] + 18 serine [lysosome] + 22 threonine [lysosome] + 8 tryptophan [lysosome] + 21 tyrosine [lysosome] + 36 valine [lysosome]
   Genes: CTSK

1257. (No11) (HMR_5282No11)
   3.0525e-06 prot_P43235 [extracellular] + pmet_HMR_5282 [lysosome] => 158 ADP [lysosome] + 39 alanine [lysosome] + 34 arginine [lysosome] + asparagine [lysosome] + 11 aspartate [lysosome] + 2 cysteine [lysosome] + 40 glutamate [lysosome] + 32 glutamine [lysosome] + 18 glycine [lysosome] + 2 histidine [lysosome] + 2 isoleucine [lysosome] + 41 leucine [lysosome] + 13 lysine [lysosome] + 8 methionine [lysosome] + 4 phenylalanine [lysosome] + 158 Pi [lysosome] + 8 proline [lysosome] + 14 serine [lysosome] + 12 threonine [lysosome] + 8 tryptophan [lysosome] + 4 tyrosine [lysosome] + 24 valine [lysosome]
   Genes: CTSK

1258. (No11) (HMR_5284No11)
   3.0525e-06 prot_P43235 [extracellular] + pmet_HMR_5284 [lysosome] => 133 ADP [lysosome] + 23 alanine [lysosome] + 17 arginine [lysosome] + 5 asparagine [lysosome] + 16 aspartate [lysosome] + 30 glutamate [lysosome] + 19 glutamine [lysosome] + 11 glycine [lysosome] + 6 histidine [lysosome] + 41 leucine [lysosome] + 22 lysine [lysosome] + 4 methionine [lysosome] + 8 phenylalanine [lysosome] + 133 Pi [lysosome] + 10 proline [lysosome] + 16 serine [lysosome] + 12 threonine [lysosome] + 5 tryptophan [lysosome] + 7 tyrosine [lysosome] + 15 valine [lysosome]
   Genes: CTSK

1259. prot_P43251_exchange
   => prot_P43251  (extracellular)
   Genes: BTD

1260. prot_P43304_exchange
   => prot_P43304  (extracellular)
   Genes: GPD2

1261. prot_P43353_exchange
   => prot_P43353  (extracellular)
   Genes: ALDH3B1

1262. (No1) (HMR_9569No1)
   5.24109e-06 prot_P43353 + pmet_HMR_9569 => Pi + PNP  (extracellular)
   Genes: ALDH3B1

1263. prot_P43356_exchange
   => prot_P43356  (extracellular)
   Genes: MAGEA2B

1264. prot_P43378_exchange
   => prot_P43378  (extracellular)
   Genes: PTPN9

1265. prot_P43403_exchange
   => prot_P43403  (extracellular)
   Genes: ZAP70

1266. prot_P43405_exchange
   => prot_P43405  (extracellular)
   Genes: SYK

1267. prot_P43490_exchange
   => prot_P43490  (extracellular)
   Genes: NAMPT

1268. prot_P45381_exchange
   => prot_P45381  (extracellular)
   Genes: ASPA

1269. prot_P45954_exchange
   => prot_P45954  (extracellular)
   Genes: ACADSB

1270. prot_P45983_exchange
   => prot_P45983  (extracellular)
   Genes: MAPK8

1271. prot_P45984_exchange
   => prot_P45984  (extracellular)
   Genes: MAPK9

1272. prot_P45985_exchange
   => prot_P45985  (extracellular)
   Genes: MAP2K4

1273. prot_P46019_exchange
   => prot_P46019  (extracellular)
   Genes: PHKA2

1274. prot_P46020_exchange
   => prot_P46020  (extracellular)
   Genes: PHKA1

1275. prot_P46063_exchange
   => prot_P46063  (extracellular)
   Genes: RECQL

1276. prot_P46100_exchange
   => prot_P46100  (extracellular)
   Genes: ATRX

1277. prot_P46439_exchange
   => prot_P46439  (extracellular)
   Genes: GSTM5

1278. prot_P46459_exchange
   => prot_P46459  (extracellular)
   Genes: NSF

1279. prot_P46597_exchange
   => prot_P46597  (extracellular)
   Genes: ENSG00000196433

1280. prot_P46734_exchange
   => prot_P46734  (extracellular)
   Genes: MAP2K3

1281. prot_P46926_exchange
   => prot_P46926  (extracellular)
   Genes: GNPDA1

1282. prot_P46952_exchange
   => prot_P46952  (extracellular)
   Genes: HAAO

1283. prot_P46976_exchange
   => prot_P46976  (extracellular)
   Genes: GYG1

1284. prot_P46977_exchange
   => prot_P46977  (extracellular)
   Genes: STT3A

1285. prot_P47712_exchange
   => prot_P47712  (extracellular)
   Genes: PLA2G4A

1286. prot_P47895_exchange
   => prot_P47895  (extracellular)
   Genes: ALDH1A3

1287. (No13) (HMR_9569No13)
   5.24109e-06 prot_P47895 + pmet_HMR_9569 => Pi + PNP  (extracellular)
   Genes: ALDH1A3

1288. prot_P47897_exchange
   => prot_P47897  (extracellular)
   Genes: QARS1

1289. prot_P47985_exchange
   => prot_P47985  (extracellular)
   Genes: UQCRFS1

1290. prot_P47989_exchange
   => prot_P47989  (extracellular)
   Genes: XDH

1291. prot_P48029_exchange
   => prot_P48029  (extracellular)
   Genes: SLC6A8

1292. prot_P48047_exchange
   => prot_P48047  (extracellular)
   Genes: ATP5PO

1293. prot_P48052_exchange
   => prot_P48052  (extracellular)
   Genes: CPA2

1294. Carboxypeptidase A (No2) (RE2270ENo2)
   pmet_RE2270E + 3.07617e-06 prot_P48052 => leucine + kinetensin 1-8  (extracellular)
   Genes: CPA2

1295. Carboxypeptidase A (No2) (RE2273ENo2)
   3.07617e-06 prot_P48052 + pmet_RE2273E => leucine + neuromedin N(1-4)  (extracellular)
   Genes: CPA2

1296. Carboxypeptidase A (reversible) (No2) (RE2270E_REVNo2)
   3.07617e-06 prot_P48052 + pmet_RE2270E_REV => H2O + kinetensin  (extracellular)
   Genes: CPA2

1297. Carboxypeptidase A (reversible) (No2) (RE2273E_REVNo2)
   3.07617e-06 prot_P48052 + pmet_RE2273E_REV => H2O + neuromedin N  (extracellular)
   Genes: CPA2

1298. prot_P48060_exchange
   => prot_P48060  (extracellular)
   Genes: GLIPR1

1299. prot_P48163_exchange
   => prot_P48163  (extracellular)
   Genes: ME1

1300. prot_P48200_exchange
   => prot_P48200  (extracellular)
   Genes: IREB2

1301. prot_P48201_exchange
   => prot_P48201  (extracellular)
   Genes: ATP5MC3

1302. prot_P48426_exchange
   => prot_P48426  (extracellular)
   Genes: PIP4K2A

1303. prot_P48448_exchange
   => prot_P48448  (extracellular)
   Genes: ALDH3B2

1304. prot_P48449_exchange
   => prot_P48449  (extracellular)
   Genes: LSS

1305. prot_P48454_exchange
   => prot_P48454  (extracellular)
   Genes: PPP3CC

1306. prot_P48506_exchange
   => prot_P48506  (extracellular)
   Genes: GCLC

1307. prot_P48507_exchange
   => prot_P48507  (extracellular)
   Genes: GCLM

1308. prot_P48637_exchange
   => prot_P48637  (extracellular)
   Genes: GSS

1309. prot_P48651_exchange
   => prot_P48651  (extracellular)
   Genes: PTDSS1

1310. prot_P48728_exchange
   => prot_P48728  (extracellular)
   Genes: AMT

1311. prot_P48729_exchange
   => prot_P48729  (extracellular)
   Genes: CSNK1A1

1312. prot_P48730_exchange
   => prot_P48730  (extracellular)
   Genes: CSNK1D

1313. prot_P48735_exchange
   => prot_P48735  (extracellular)
   Genes: IDH2

1314. prot_P48736_exchange
   => prot_P48736  (extracellular)
   Genes: PIK3CG

1315. prot_P48775_exchange
   => prot_P48775  (extracellular)
   Genes: TDO2

1316. prot_P49005_exchange
   => prot_P49005  (extracellular)
   Genes: POLD2

1317. prot_P49137_exchange
   => prot_P49137  (extracellular)
   Genes: MAPKAPK2

1318. prot_P49189_exchange
   => prot_P49189  (extracellular)
   Genes: ALDH9A1

1319. prot_P49247_exchange
   => prot_P49247  (extracellular)
   Genes: RPIA

1320. prot_P49326_exchange
   => prot_P49326  (extracellular)
   Genes: FMO5

1321. prot_P49327_exchange
   => prot_P49327  (extracellular)
   Genes: FASN

1322. prot_P49336_exchange
   => prot_P49336  (extracellular)
   Genes: CDK8

1323. prot_P49354_exchange
   => prot_P49354  (extracellular)
   Genes: FNTA

1324. prot_P49356_exchange
   => prot_P49356  (extracellular)
   Genes: FNTB

1325. prot_P49366_exchange
   => prot_P49366  (extracellular)
   Genes: DHPS

1326. prot_P49411_exchange
   => prot_P49411  (extracellular)
   Genes: TUFM

1327. (No14) (HMR_4136No14)
   pmet_HMR_4136 + 0.00015873 prot_P49411 => GDP + Pi  (extracellular)
   Genes: TUFM

1328. prot_P49419_exchange
   => prot_P49419  (extracellular)
   Genes: ALDH7A1

1329. prot_P49441_exchange
   => prot_P49441  (extracellular)
   Genes: INPP1

1330. prot_P49448_exchange
   => prot_P49448  (extracellular)
   Genes: GLUD2

1331. prot_P49585_exchange
   => prot_P49585  (extracellular)
   Genes: PCYT1A

1332. prot_P49588_exchange
   => prot_P49588  (extracellular)
   Genes: AARS1

1333. prot_P49589_exchange
   => prot_P49589  (extracellular)
   Genes: CARS1

1334. prot_P49590_exchange
   => prot_P49590  (extracellular)
   Genes: HARS2

1335. prot_P49591_exchange
   => prot_P49591  (extracellular)
   Genes: SARS1

1336. prot_P49593_exchange
   => prot_P49593  (extracellular)
   Genes: PPM1F

1337. prot_P49619_exchange
   => prot_P49619  (extracellular)
   Genes: DGKG

1338. prot_P49641_exchange
   => prot_P49641  (extracellular)
   Genes: MAN2A2

1339. prot_P49674_exchange
   => prot_P49674  (extracellular)
   Genes: CSNK1E

1340. prot_P49736_exchange
   => prot_P49736  (extracellular)
   Genes: MCM2

1341. prot_P49748_exchange
   => prot_P49748  (extracellular)
   Genes: ACADVL

1342. prot_P49753_exchange
   => prot_P49753  (extracellular)
   Genes: ACOT2

1343. (No7) (HMR_1066No7)
   8.41751e-07 prot_P49753 [extracellular] + pmet_HMR_1066 [cytosol] => 7,8-epoxy-(4Z,10Z)-hexadecadienoic acid [cytosol] + acetyl-CoA [cytosol] + AMP [cytosol] + H+ [cytosol] + H2O2 [cytosol] + NADH [cytosol] + PPi [cytosol]
   Genes: ACOT2

1344. (No7) (HMR_1069No7)
   8.41751e-07 prot_P49753 [extracellular] + pmet_HMR_1069 [cytosol] => 10,11-epoxy-(4Z,7Z)-hexadecadienoic acid [cytosol] + acetyl-CoA [cytosol] + AMP [cytosol] + H+ [cytosol] + H2O2 [cytosol] + NADH [cytosol] + PPi [cytosol]
   Genes: ACOT2

1345. prot_P49759_exchange
   => prot_P49759  (extracellular)
   Genes: CLK1

1346. prot_P49760_exchange
   => prot_P49760  (extracellular)
   Genes: CLK2

1347. prot_P49761_exchange
   => prot_P49761  (extracellular)
   Genes: CLK3

1348. prot_P49790_exchange
   => prot_P49790  (extracellular)
   Genes: NUP153

1349. prot_P49792_exchange
   => prot_P49792  (extracellular)
   Genes: RANBP2

1350. prot_P49821_exchange
   => prot_P49821  (extracellular)
   Genes: NDUFV1

1351. prot_P49842_exchange
   => prot_P49842  (extracellular)
   Genes: WHR1

1352. prot_P49888_exchange
   => prot_P49888  (extracellular)
   Genes: SULT1E1

1353. prot_P49895_exchange
   => prot_P49895  (extracellular)
   Genes: DIO1

1354. prot_P49902_exchange
   => prot_P49902  (extracellular)
   Genes: NT5C2

1355. (No2) (HMR_4081No2)
   9.61169e-07 prot_P49902 + pmet_HMR_4081 => adenosine + Pi  (extracellular)
   Genes: NT5C2

1356. (No2) (HMR_4450No2)
   9.61169e-07 prot_P49902 + pmet_HMR_4450 => guanosine + Pi  (extracellular)
   Genes: NT5C2

1357. (No2) (HMR_4179No2)
   9.61169e-07 prot_P49902 + pmet_HMR_4179 => cytidine + Pi  (extracellular)
   Genes: NT5C2

1358. prot_P49914_exchange
   => prot_P49914  (extracellular)
   Genes: MTHFS

1359. prot_P49915_exchange
   => prot_P49915  (extracellular)
   Genes: GMPS

1360. prot_P49961_exchange
   => prot_P49961  (extracellular)
   Genes: ENTPD1

1361. (No2) (HMR_4134No2)
   2.67867e-06 prot_P49961 + pmet_HMR_4134 => GMP + Pi  (extracellular)
   Genes: ENTPD1

1362. (No1) (HMR_4290No1)
   2.63797e-06 prot_P49961 + pmet_HMR_4290 => IDP + Pi  (extracellular)
   Genes: ENTPD1

1363. (No2) (HMR_4060No2)
   3.43359e-06 prot_P49961 + pmet_HMR_4060 => Pi + UMP  (extracellular)
   Genes: ENTPD1

1364. (No1) (HMR_4183No1)
   2.09486e-07 prot_P49961 + pmet_HMR_4183 => CMP + Pi  (extracellular)
   Genes: ENTPD1

1365. (No1) (HMR_4192No1)
   2.09486e-07 prot_P49961 + pmet_HMR_4192 => CDP + Pi  (extracellular)
   Genes: ENTPD1

1366. (No1) (HMR_3999No1)
   3.5935e-06 prot_P49961 + pmet_HMR_3999 => AMP + Pi  (extracellular)
   Genes: ENTPD1

1367. (No1) (HMR_4061No1)
   2.68644e-06 prot_P49961 + pmet_HMR_4061 => Pi + UDP  (extracellular)
   Genes: ENTPD1

1368. (No6) (HMR_4136No6)
   3.43359e-06 prot_P49961 + pmet_HMR_4136 => GDP + Pi  (extracellular)
   Genes: ENTPD1

1369. (No2) (HMR_4342No2)
   3.47657e-06 prot_P49961 + pmet_HMR_4342 => IMP + Pi  (extracellular)
   Genes: ENTPD1

1370. (No2) (HMR_8474No2)
   3.22997e-07 prot_P49961 + pmet_HMR_8474 => AMP + 2 Pi  (extracellular)
   Genes: ENTPD1

1371. ITP Diphosphohydrolase (No1) (r0181No1)
   2.63797e-06 prot_P49961 + pmet_r0181 => H+ + IDP + Pi  (extracellular)
   Genes: ENTPD1

1372. DTDP Diphosphohydrolase (No1) (r0494No1)
   2.09486e-07 prot_P49961 + pmet_r0494 => H+ + Pi + dTMP  (extracellular)
   Genes: ENTPD1

1373. DTTP Nucleotidohydrolase (No1) (r0497No1)
   9.77746e-08 prot_P49961 + pmet_r0497 => H+ + Pi + dTDP  (extracellular)
   Genes: ENTPD1

1374. ITP Diphosphohydrolase (reversible) (No1) (r0181_REVNo1)
   3.47657e-06 prot_P49961 + pmet_r0181_REV => H2O + ITP  (extracellular)
   Genes: ENTPD1

1375. DTDP Diphosphohydrolase (reversible) (No1) (r0494_REVNo1)
   2.09486e-07 prot_P49961 + pmet_r0494_REV => H2O + dTDP  (extracellular)
   Genes: ENTPD1

1376. DTTP Nucleotidohydrolase (reversible) (No1) (r0497_REVNo1)
   2.09486e-07 prot_P49961 + pmet_r0497_REV => H2O + dTTP  (extracellular)
   Genes: ENTPD1

1377. prot_P50053_exchange
   => prot_P50053  (extracellular)
   Genes: KHK

1378. prot_P50120_exchange
   => prot_P50120  (extracellular)
   Genes: RBP2

1379. prot_P50135_exchange
   => prot_P50135  (extracellular)
   Genes: HNMT

1380. prot_P50213_exchange
   => prot_P50213  (extracellular)
   Genes: IDH3A

1381. prot_P50225_exchange
   => prot_P50225  (extracellular)
   Genes: SULT1A1

1382. prot_P50226_exchange
   => prot_P50226  (extracellular)
   Genes: SULT1A2

1383. prot_P50336_exchange
   => prot_P50336  (extracellular)
   Genes: PPOX

1384. prot_P50416_exchange
   => prot_P50416  (extracellular)
   Genes: CPT1A

1385. prot_P50440_exchange
   => prot_P50440  (extracellular)
   Genes: GATM

1386. prot_P50570_exchange
   => prot_P50570  (extracellular)
   Genes: DNM2

1387. (No2) (HMR_4136No2)
   pmet_HMR_4136 + 0.00015873 prot_P50570 => GDP + Pi  (extracellular)
   Genes: DNM2

1388. prot_P50613_exchange
   => prot_P50613  (extracellular)
   Genes: CDK7

1389. prot_P50747_exchange
   => prot_P50747  (extracellular)
   Genes: HLCS

1390. prot_P50750_exchange
   => prot_P50750  (extracellular)
   Genes: CDK9

1391. prot_P50897_exchange
   => prot_P50897  (extracellular)
   Genes: PPT1

1392. prot_P50993_exchange
   => prot_P50993  (extracellular)
   Genes: ATP1A2

1393. prot_P51003_exchange
   => prot_P51003  (extracellular)
   Genes: PAPOLA

1394. prot_P51161_exchange
   => prot_P51161  (extracellular)
   Genes: FABP6

1395. prot_P51164_exchange
   => prot_P51164  (extracellular)
   Genes: ATP4B

1396. prot_P51178_exchange
   => prot_P51178  (extracellular)
   Genes: PLCD1

1397. prot_P51451_exchange
   => prot_P51451  (extracellular)
   Genes: BLK

1398. prot_P51452_exchange
   => prot_P51452  (extracellular)
   Genes: DUSP3

1399. prot_P51460_exchange
   => prot_P51460  (extracellular)
   Genes: INSL3

1400. prot_P51530_exchange
   => prot_P51530  (extracellular)
   Genes: DNA2

1401. prot_P51553_exchange
   => prot_P51553  (extracellular)
   Genes: IDH3G

1402. prot_P51570_exchange
   => prot_P51570  (extracellular)
   Genes: GALK1

1403. prot_P51571_exchange
   => prot_P51571  (extracellular)
   Genes: SSR4

1404. prot_P51572_exchange
   => prot_P51572  (extracellular)
   Genes: BCAP31

1405. prot_P51589_exchange
   => prot_P51589  (extracellular)
   Genes: CYP2J2

1406. prot_P51606_exchange
   => prot_P51606  (extracellular)
   Genes: RENBP

1407. prot_P51617_exchange
   => prot_P51617  (extracellular)
   Genes: IRAK1

1408. prot_P51648_exchange
   => prot_P51648  (extracellular)
   Genes: ALDH3A2

1409. prot_P51649_exchange
   => prot_P51649  (extracellular)
   Genes: ALDH5A1

1410. prot_P51659_exchange
   => prot_P51659  (extracellular)
   Genes: HSD17B4

1411. (No10) (HMR_1066No10)
   1.41723e-06 prot_P51659 [extracellular] + pmet_HMR_1066 [cytosol] => 7,8-epoxy-(4Z,10Z)-hexadecadienoic acid [cytosol] + acetyl-CoA [cytosol] + AMP [cytosol] + H+ [cytosol] + H2O2 [cytosol] + NADH [cytosol] + PPi [cytosol]
   Genes: HSD17B4

1412. (No10) (HMR_1069No10)
   1.41723e-06 prot_P51659 [extracellular] + pmet_HMR_1069 [cytosol] => 10,11-epoxy-(4Z,7Z)-hexadecadienoic acid [cytosol] + acetyl-CoA [cytosol] + AMP [cytosol] + H+ [cytosol] + H2O2 [cytosol] + NADH [cytosol] + PPi [cytosol]
   Genes: HSD17B4

1413. beta oxidation (4 cycles) & CYP oxidation of fluvastatin-CoA to des-isoproylpropionic-acid-fluvastatin-CoA in hepatocytes (No3) (PROFVSCOAhcNo3)
   1.41723e-06 prot_P51659 [extracellular] + pmet_PROFVSCOAhc [peroxisome] => 4 acetyl-CoA [peroxisome] + 4 H+ [peroxisome] + 2 H2O [peroxisome] + 2 H2O2 [peroxisome] + 4 NADH [peroxisome] + NADP+ [peroxisome] + des-isoproylpropionic-acid-fluvastatin-CoA [peroxisome]
   Genes: HSD17B4

1414. prot_P51687_exchange
   => prot_P51687  (extracellular)
   Genes: SUOX

1415. prot_P51688_exchange
   => prot_P51688  (extracellular)
   Genes: SGSH

1416. prot_P51689_exchange
   => prot_P51689  (extracellular)
   Genes: ARSD

1417. prot_P51690_exchange
   => prot_P51690  (extracellular)
   Genes: ARSL

1418. prot_P51812_exchange
   => prot_P51812  (extracellular)
   Genes: RPS6KA3

1419. prot_P51813_exchange
   => prot_P51813  (extracellular)
   Genes: BMX

1420. prot_P51817_exchange
   => prot_P51817  (extracellular)
   Genes: PRKX

1421. prot_P51828_exchange
   => prot_P51828  (extracellular)
   Genes: ADCY7

1422. prot_P51854_exchange
   => prot_P51854  (extracellular)
   Genes: TKTL1

1423. prot_P51857_exchange
   => prot_P51857  (extracellular)
   Genes: AKR1D1

1424. prot_P51955_exchange
   => prot_P51955  (extracellular)
   Genes: NEK2

1425. prot_P51956_exchange
   => prot_P51956  (extracellular)
   Genes: NEK3

1426. prot_P51957_exchange
   => prot_P51957  (extracellular)
   Genes: NEK4

1427. prot_P51970_exchange
   => prot_P51970  (extracellular)
   Genes: NDUFA8

1428. prot_P51993_exchange
   => prot_P51993  (extracellular)
   Genes: FUT6

1429. prot_P52209_exchange
   => prot_P52209  (extracellular)
   Genes: PGD

1430. prot_P52333_exchange
   => prot_P52333  (extracellular)
   Genes: JAK3

1431. prot_P52429_exchange
   => prot_P52429  (extracellular)
   Genes: DGKE

1432. prot_P52434_exchange
   => prot_P52434  (extracellular)
   Genes: POLR2H

1433. prot_P52435_exchange
   => prot_P52435  (extracellular)
   Genes: POLR2J

1434. prot_P52564_exchange
   => prot_P52564  (extracellular)
   Genes: MAP2K6

1435. prot_P52788_exchange
   => prot_P52788  (extracellular)
   Genes: SMS

1436. prot_P52789_exchange
   => prot_P52789  (extracellular)
   Genes: HK2

1437. prot_P52790_exchange
   => prot_P52790  (extracellular)
   Genes: HK3

1438. prot_P52824_exchange
   => prot_P52824  (extracellular)
   Genes: DGKQ

1439. prot_P52848_exchange
   => prot_P52848  (extracellular)
   Genes: NDST1

1440. prot_P52849_exchange
   => prot_P52849  (extracellular)
   Genes: NDST2

1441. prot_P52895_exchange
   => prot_P52895  (extracellular)
   Genes: AKR1C2

1442. prot_P52948_exchange
   => prot_P52948  (extracellular)
   Genes: NUP98

1443. prot_P52961_exchange
   => prot_P52961  (extracellular)
   Genes: ART1

1444. prot_P53004_exchange
   => prot_P53004  (extracellular)
   Genes: BLVRA

1445. prot_P53041_exchange
   => prot_P53041  (extracellular)
   Genes: PPP5C

1446. prot_P53350_exchange
   => prot_P53350  (extracellular)
   Genes: PLK1

1447. prot_P53355_exchange
   => prot_P53355  (extracellular)
   Genes: DAPK1

1448. prot_P53396_exchange
   => prot_P53396  (extracellular)
   Genes: ACLY

1449. prot_P53597_exchange
   => prot_P53597  (extracellular)
   Genes: SUCLG1

1450. prot_P53602_exchange
   => prot_P53602  (extracellular)
   Genes: MVD

1451. prot_P53634_exchange
   => prot_P53634  (extracellular)
   Genes: CTSC

1452. (No6) (HMR_5261No6)
   pmet_HMR_5261 [lysosome] + 9.48047e-07 prot_P53634 [extracellular] => 211 ADP [lysosome] + 34 alanine [lysosome] + 16 arginine [lysosome] + 19 asparagine [lysosome] + 25 aspartate [lysosome] + 3 cysteine [lysosome] + 29 glutamate [lysosome] + 17 glutamine [lysosome] + 16 glycine [lysosome] + 9 histidine [lysosome] + 20 isoleucine [lysosome] + 59 leucine [lysosome] + 26 lysine [lysosome] + 14 methionine [lysosome] + 25 phenylalanine [lysosome] + 211 Pi [lysosome] + 16 proline [lysosome] + 30 serine [lysosome] + 29 threonine [lysosome] + 3 tryptophan [lysosome] + 9 tyrosine [lysosome] + 24 valine [lysosome]
   Genes: CTSC

1453. (No6) (HMR_5263No6)
   9.48047e-07 prot_P53634 [extracellular] + pmet_HMR_5263 [lysosome] => 209 ADP [lysosome] + 26 alanine [lysosome] + 7 arginine [lysosome] + 19 asparagine [lysosome] + 24 aspartate [lysosome] + 3 cysteine [lysosome] + 32 glutamate [lysosome] + 18 glutamine [lysosome] + 24 glycine [lysosome] + 13 histidine [lysosome] + 20 isoleucine [lysosome] + 51 leucine [lysosome] + 34 lysine [lysosome] + 10 methionine [lysosome] + 27 phenylalanine [lysosome] + 209 Pi [lysosome] + 19 proline [lysosome] + 25 serine [lysosome] + 30 threonine [lysosome] + 3 tryptophan [lysosome] + 6 tyrosine [lysosome] + 27 valine [lysosome]
   Genes: CTSC